AAA044N04Balanced (celawson87/reverseEcology): Menaquinone and Phylloquinone Biosynthesis
Organism: an organism or community that the file does not name
4 reactions and 3 genes.

1. 2-succinyl-5-enolpyruvyl-6-hydroxy-3-cyclohexene-1-carboxylate (rxn11702), EC 2.2.1.9
   H+ + Isochorismate + 2-Oxoglutarate => CO2 + 2-Succinyl-5-enolpyruvyl-6-hydroxy-3-cyclohexene-1-carboxylate  (cytoplasm)
   Genes: kb|g.236173.CDS.983

2. O-Succinylbenzoate:CoA ligase (AMP-forming) (rxn02831), EC 6.2.1.26
   ATP + CoA + H+ + Succinylbenzoate => PPi + AMP + Succinylbenzoyl-CoA  (cytoplasm)
   Genes: kb|g.236173.CDS.980

3. rxn05024, EC 4.1.3.36
   H+ + Succinylbenzoyl-CoA => H2O + 1,4-Dihydroxy-2-naphthoyl-CoA  (cytoplasm)
   Genes: kb|g.236173.CDS.981

4. O-Succinylbenzoyl-CoA 1,4-dihydroxy-2-naphthoate-lyase (rxn02898), EC 4.1.3.36
   Succinylbenzoyl-CoA => CoA + 1-4-Dihydroxy-2-naphthoate  (cytoplasm)
   Genes: kb|g.236173.CDS.981